9-cis, 11-trans-octadecadienoyl-CoA degradation (isomerase-dependent, yeast) in an organism or community that the file does not name
Subsystem of filtered-Reactions.tbl (DriesClose/Validation-PaRMMoSaHN), a genome-scale metabolic model of an organism or community that the file does not name. It holds 19 reactions and 1 gene.

1. Succinyl-CoA:acetyl-CoA C-acyltransferase, EC 2.3.1.9, 2.3.1.16
   CoA + 3-Oxoadipyl-CoA -> Acetyl-CoA + Succinyl-CoA  (cytosol)
   Genes: KDHFCO_04870
   KEGG R00829; MetaNetX MNXR94967

2. acetyl-CoA:propanoyl-CoA 2-C-acetyltransferase, EC 2.3.1.9, 2.3.1.16
   Acetyl-CoA + Propionyl-CoA <-> CoA + 2-Methylacetoacetyl-CoA  (cytosol)
   Genes: KDHFCO_04870
   KEGG R00927; MetaNetX MNXR95195

3. butanoyl-CoA:acetyl-CoA C-butanoyltransferase, EC 2.3.1.9, 2.3.1.16
   Acetyl-CoA + Butyryl-CoA <-> CoA + 3-Oxohexanoyl-CoA  (cytosol)
   Genes: KDHFCO_04870
   KEGG R01177; MetaNetX MNXR95196

4. Octanoyl-CoA:acetyl-CoA C-acyltransferase, EC 2.3.1.9, 2.3.1.16
   Acetyl-CoA + Octanoyl-CoA <-> CoA + 3-Oxodecanoyl-CoA  (cytosol)
   Genes: KDHFCO_04870
   KEGG R03778; MetaNetX MNXR95198

5. myristoyl-CoA:acetylCoA C-myristoyltransferase, EC 2.3.1.9, 2.3.1.16
   Acetyl-CoA + Myristoyl-CoA <-> CoA + 3-Oxopalmitoyl-CoA  (cytosol)
   Genes: KDHFCO_04870
   KEGG R03991; MetaNetX MNXR95203

6. Decanoyl-CoA:acetyl-CoA C-acyltransferase, EC 2.3.1.9, 2.3.1.16
   Acetyl-CoA + Decanoyl-CoA <-> CoA + 3-Oxododecanoyl-CoA  (cytosol)
   Genes: KDHFCO_04870
   KEGG R04742; MetaNetX MNXR95200

7. Hexanoyl-CoA:acetyl-CoA C-acyltransferase, EC 2.3.1.9, 2.3.1.16
   Acetyl-CoA + Hexanoyl-CoA <-> CoA + 3-Oxooctanoyl-CoA  (cytosol)
   Genes: KDHFCO_04870
   KEGG R04747; MetaNetX MNXR109092

8. rxn03796, EC 2.3.1.9, 2.3.1.16
   CoA + Benzoyl acetyl-CoA <-> H+ + Acetyl-CoA + Benzoyl-CoA  (cytosol)
   Genes: KDHFCO_04870
   KEGG R05506; MetaNetX MNXR109642

9. Acyl-CoA:acetyl-CoA C-acyltransferase, EC 2.3.1.9, 2.3.1.16
   Acetyl-CoA + Acyl-CoA <-> CoA + 3-Oxoacyl-CoA  (cytosol)
   Genes: KDHFCO_04870
   KEGG R00391; MetaNetX MNXR100928

10. Lauroyl-CoA:acetyl-CoA C-acyltransferase, EC 2.3.1.9, 2.3.1.16
   Acetyl-CoA + Lauroyl-CoA <-> CoA + 3-Oxotetradecanoyl-CoA  (cytosol)
   Genes: KDHFCO_04870
   KEGG R03858; MetaNetX MNXR95201

11. rxn07681, EC 2.3.1.9, 2.3.1.16
   Acetyl-CoA + OPC6-CoA <-> CoA + 3-Oxo-OPC8-CoA  (cytosol)
   Genes: KDHFCO_04870
   KEGG R07891; MetaNetX MNXR111474

12. rxn07685, EC 2.3.1.9, 2.3.1.16
   Acetyl-CoA + OPC4-CoA <-> CoA + 3-Oxo-OPC6-CoA  (cytosol)
   Genes: KDHFCO_04870
   KEGG R07895; MetaNetX MNXR111478

13. rxn07689, EC 2.3.1.9, 2.3.1.16
   Acetyl-CoA + (+)-7-Isojasmonic acid CoA <-> CoA + 3-Oxo-OPC4-CoA  (cytosol)
   Genes: KDHFCO_04870
   KEGG R07899; MetaNetX MNXR111482

14. rxn07727, EC 2.3.1.9, 2.3.1.16
   Acetyl-CoA + (4Z,7Z,10Z,13Z,16Z,19Z)-Docosahexaenoyl-CoA <-> CoA + (6Z,9Z,12Z,15Z,18Z,21Z)-3-Oxotetracosahexa-6,9,12,15,18,21-enoyl-CoA  (cytosol)
   Genes: KDHFCO_04870
   KEGG R07937; MetaNetX MNXR111520

15. rxn07743, EC 2.3.1.9, 2.3.1.16
   Acetyl-CoA + (4Z,7Z,10Z,13Z,16Z)-Docosapentaenoyl-CoA <-> CoA + (6Z,9Z,12Z,15Z,18Z)-3-Oxotetracosapenta-6,9,12,15,18-enoyl-CoA  (cytosol)
   Genes: KDHFCO_04870
   KEGG R07953; MetaNetX MNXR111536

16. 7-methyl-3-oxo-6-octenoyl-CoA:acetyl-CoA C-acyltransferase, EC 2.3.1.9, 2.3.1.16
   CoA + 7-Methyl-3-oxo-6-octenoyl-CoA <-> Acetyl-CoA + 5-Methylhex-4-enoyl-CoA  (cytosol)
   Genes: KDHFCO_04870
   KEGG R08091; MetaNetX MNXR111670

17. 3-methylcrotonyl-CoA:acetyl-CoA C-acyltransferase, EC 2.3.1.9, 2.3.1.16
   CoA + 5-Methyl-3-oxo-4-hexenoyl-CoA <-> H+ + Acetyl-CoA + Dimethylacryloyl-CoA  (cytosol)
   Genes: KDHFCO_04870
   KEGG R08095; MetaNetX MNXR111674

18. acetyl-CoA C-acyltransferase, putative / 3-ketoacyl-CoA thiolase, putative, EC 2.3.1.9, 2.3.1.16
   CoA + 3alpha,7alpha-Dihydroxy-5beta-24-oxocholestanoyl-CoA -> Propionyl-CoA + Chenodeoxyglycocholoyl-CoA  (cytosol)
   Genes: KDHFCO_04870

19. 3-ketoacyl-CoA thiolase, EC 2.3.1.9, 2.3.1.16
   CoA + 3-Oxostearoyl-CoA -> H+ + Acetyl-CoA + Palmitoyl-CoA  (cytosol)
   Genes: KDHFCO_04870